Selenocompound metabolism in Fusobacterium necrophorum subsp. funduliforme
Subsystem of 143387.63 (emmamglass/ProbioticsAndWomensHealth), a genome-scale metabolic model of Fusobacterium necrophorum subsp. funduliforme. It holds 6 reactions and 15 genes.
The model file names no subsystems; reactions are grouped by the subsystem or pathway that their identifiers have in BiGG, VMH, KEGG or MetaCyc, so a group may be only a fragment of its pathway.
Gene identifiers with a prefix, such as aol:S58_11700, appear to be sequence matches in KEGG and can belong to other species.

reaction | equation | compartment | EC | gene rule | PMID
rxn23129_c: ATP:selenate adenylyltransferase | Selenate + ATP <=> PPi + Adenylylselenate | cytosol | 2.7.7.4 | aol:S58_11700 or rop:ROP_09870 or ckl:CKL_1795 or brk:CWS35_01960 or pmob:HG718_01310 | -
rxn03379_c: Selenocystathionine L-homocysteine-lyase (deaminating) | Selenocystathionine + H2O <=> NH3 + Pyruvate + Selenohomocysteine | cytosol | 4.4.1.8 | fnf:BSQ88_08490 or fnf:BSQ88_04985 | -
rxn16206_c: 5-methyltetrahydropteroyltri-L-glutamate:L-selenohomocysteine Se-methyltransferase | 5-Methyltetrahydropteroyltri-L-glutamate + Selenohomocysteine <=> Tetrahydropteroyltri-L-glutamate + Selenomethionine | cytosol | 2.1.1.13, 2.1.1.14 | daa:AKL17_2636 or fnf:BSQ88_02340 | -
rxn03263_c: Selenomethionine methanethiol-lyase (deaminating) | Selenomethionine + H2O <=> Methaneselenol + NH3 + 2-Oxobutyrate | cytosol | 4.4.1.1, 4.4.1.11 | fnf:BSQ88_01005 or cbi:CLJ_B0032 | -
rxn16213_c: methaneselenol:NADP+ oxidoreductase | Methylselenic acid + 2 NADPH + 3 H+ <=> 2 H2O + 2 NADP + Methaneselenol | cytosol | 1.8.1.9 | goq:ACH46_10195 or fnf:BSQ88_06290 or git:C6V83_10585 or fnf:BSQ88_01455 | -
rxn32752_c: Hydrogen selenide:NADP+ oxidoreductase | Selenite + 3 NADPH + 4 H+ <=> Selenide + 3 H2O + 3 NADP | cytosol | 1.8.1.-, 1.8.1.9 | goq:ACH46_10195 or fnf:BSQ88_06290 or git:C6V83_10585 or fnf:BSQ88_01455 | -